One subsystem of 102148.0 (lanl/friendlyNets), a genome-scale metabolic model of Solobacterium moorei: 3 reactions and 3 genes.
The model file names no subsystems; reactions are grouped by the subsystem or pathway that their identifiers have in BiGG, VMH, KEGG or MetaCyc, so a group may be only a fragment of its pathway.

1. rxn02527, EC 1.1.1.-
   Butanal + NADH + H+ <=> n-Butanol + NAD  (cytosol)
   Genes: WP_118764807.1

2. Acetoacetate:CoA ligase (AMP-forming), EC 6.2.1.16
   Acetoacetate + ATP + CoA => Acetoacetyl-CoA + PPi + AMP + H+  (cytosol)
   Genes: WP_118764956.1

3. (S)-2-Hydroxy-2-methyl-3-oxobutanoate carboxy-lyase, EC 4.1.1.5
   (2S)-2-hydroxy-2-methyl-3-oxobutanoate + H+ => (-)-acetoin + CO2  (cytosol)
   Genes: WP_118764295.1

Subsystem: Butanoate metabolism